Vitamin B2 metabolism in Staphylococcus aureus subsp aureus VRS2
Subsystem of AGORA2 Staphylococcus aureus subsp aureus VRS2, a genome-scale metabolic model of Staphylococcus aureus subsp aureus VRS2, version 2.01. It holds 14 reactions and 13 genes.

1. 3,4-Dihydroxy-2-butanone-4-phosphate synthase (DB4PS), EC 4.1.99.12
   D-ribulose 5-phosphate(2-) → 3,4-dihydroxy-2-butanone 4-phosphate + Formate + H+  (cytosol)
   Genes: 1116215.3.1682_6.peg

2. riboflavin synthase (RBFSa), EC 2.5.1.9
   4-(1-D-Ribitylamino)-5-aminouracil + 3,4-dihydroxy-2-butanone 4-phosphate → 6,7-Dimethyl-8-(1-D-ribityl)lumazine + 2 H2O + phosphate  (cytosol)
   Genes: 1116215.3.1681_8.peg

3. riboflavin synthase (RBFSb), EC 2.5.1.9
   2 6,7-Dimethyl-8-(1-D-ribityl)lumazine → 4-(1-D-Ribitylamino)-5-aminouracil + Riboflavin  (cytosol)
   Genes: 1116215.3.1683_10.peg

4. Riboflavin Kinase (RBFK), EC 2.7.1.26
   ATP + Riboflavin → ADP + FMN + H+  (cytosol)
   Genes: 1116215.3.1197_17_19.peg

5. FMN Adenylyltransferase (FMNAT), EC 2.7.7.2
   ATP + FMN + H+ → FAD + Diphosphate  (cytosol)
   Genes: 1116215.3.1197_17_19.peg

6. FMN reductase (FMNRx), EC 1.5.1.29
   FMN + H+ + NADH → Reduced FMN + NAD+  (cytosol)
   Genes: MQC_RS07125

7. diaminohydroxyphosphoribosylaminopryrimidine deaminase (25drapp) (DHPPDA2), EC 3.5.4.26
   2,5-Diamino-6-(ribosylamino)-4-(3H)-pyrimidinone 5-phosphate + H2O + H+ → 5-Amino-6-(5-phosphoribosylamino)uracil + Ammonium  (cytosol)
   Genes: 1116215.3.1684_2_5.peg

8. 5-amino-6-(5-phosphoribosylamino)uracil reductase (APRAUR), EC 1.1.1.193
   5-Amino-6-(5-phosphoribosylamino)uracil + H+ + NADPH → 5-Amino-6-(5-phosphoribitylamino)uracil + NADP+  (cytosol)
   Genes: 1116215.3.1684_2_5.peg

9. pyrimidine phosphatase (PMDPHT), EC 3.1.3.-
   5-Amino-6-(5-phosphoribitylamino)uracil + H2O → 4-(1-D-Ribitylamino)-5-aminouracil + phosphate  (cytosol)
   Genes: 1116215.3.799.peg

10. Ferroxidase (FERO), EC 1.16.3.1
   4 Fe2+ + 4 H+ + O2 → 4 Fe3+ + 2 H2O  (cytosol)
   Genes: MQC_RS15685

11. GTP cyclohydrolase II (GTPCII), EC 3.5.4.25
   GTP + 3 H2O → 2,5-Diamino-6-hydroxy-4-(5-phosphoribosylamino)-pyrimidine + Formate + 2 H+ + Diphosphate  (cytosol)
   Genes: 1116215.3.1682_6.peg

12. diaminohydroxyphosphoribosylaminopyrimidine deaminase (DHPPDA), EC 3.5.4.26
   2,5-Diamino-6-hydroxy-4-(5-phosphoribosylamino)-pyrimidine + H2O + H+ → 5-Amino-6-(5-phosphoribosylamino)uracil + Ammonium  (cytosol)
   Genes: MQC_RS14075 and MQC_RS14075

13. GTP diphosphokinase (GTPDPK), EC 2.7.6.5
   ATP + GTP → AMP + Guanosine 3-diphosphate 5-triphosphate + H+  (cytosol)
   Genes: MQC_RS13450 or (MQC_RS09880 or MQC_RS17495)

14. 5-Nucleotidase (dTMP) (NTD5_a), EC 3.1.3.35, 3.1.3.5, 3.1.3.89
   H2O + NMN → phosphate + N-Ribosylnicotinamide  (cytosol)
   Genes: MQC_RS18645